Reactions with no subsystem in an organism or community that the file does not name (part 1 of 2)
Subsystem of MGYG000309618.gff (ParkinsonLab/ChickenGIT_modeling), a genome-scale metabolic model of an organism or community that the file does not name. It holds 326 reactions and 11 genes.

reaction | equation | compartment | EC | gene rule | PMID
rxn05555_c0: iron (II) transport via ABC system | H2O [cytosol] + ATP [cytosol] + Fe2+ [extracellular space] -> ADP [cytosol] + Phosphate [cytosol] + H+ [cytosol] + Fe2+ [cytosol] | several | - | MGYG000309618_46_1986_91 | -
bio1: Bacterial Gram-positive biomass reaction | 36.5027 H2O + 41.3099 ATP + 0.131708 L-Methionine + 0.0051655 S-Adenosyl-L-methionine + 0.0051655 NAD + 0.0051655 CoA + 0.302882 L-Glutamine + 0.302882 L-Glutamate + 0.0051655 NADP + 0.0434227 UTP + 0.310489 L-Alanine + 0.475006 Glycine + 0.065235 GTP + 0.0401912 CTP + 0.0051655 Tetrahydrofolate + 0.0051655 10-Formyltetrahydrofolate + 0.0142772 dATP + 0.216819 L-Threonine + 0.0277901 dGTP + 0.37563 L-Lysine + 0.0051655 TPP + 0.00729445 Mn2+ + 0.00729445 Zn2+ + 0.00729445 Co2+ + 0.00729445 fe3 + 0.00729445 Ca2+ + 0.00729445 Cu2+ + 0.00729445 Fe2+ + 0.128855 L-Tyrosine + 0.224427 L-Arginine + 0.172124 L-Aspartate + 0.172124 L-Asparagine + 0.0660919 L-Cysteine + 0.0950963 L-Histidine + 0.313818 L-Isoleucine + 0.403208 L-Leucine + 0.204457 L-Phenylalanine + 0.186864 L-Proline + 0.25153 L-Serine + 0.063239 L-Tryptophan + 0.357086 L-Valine + 0.0051655 ACP + 0.00729445 K+ + 0.00729445 Mg + 0.0277901 dCTP + 0.0142772 TTP + 0.00729445 Sulfate + 0.00729445 Cl- + 0.0051655 GSH + 0.0051655 FAD + 0.0051655 Putrescine + 0.0051655 Spermidine + 0.0051655 5-Methyltetrahydrofolate + 0.0051655 Pyridoxal phosphate + 0.0051655 Riboflavin + 0.0051655 Heme + 0.0051655 Calomide + 0.0051655 Siroheme + 0.00868943 Phosphatidylglycerol dioctadecanoyl + 0.00868943 Stearoylcardiolipin (B. subtilis) + 0.00868943 Diisoheptadecanoylphosphatidylglycerol + 0.00868943 Isoheptadecanoylcardiolipin (B. subtilis) + 0.00868943 Dianteisoheptadecanoylphosphatidylglycerol + 0.00868943 Anteisoheptadecanoylcardiolipin (B. subtilis) + 0.00868943 phosphatidylethanolamine dioctadecanoyl + 0.00868943 Dianteisoheptadecanoylphosphatidylethanolamine + 0.00868943 Diisoheptadecanoylphosphatidylethanolamine + 0.00189232 Bactoprenyl diphosphate + 0.00189232 tcam + 0.00189232 Peptidoglycan polymer (n subunits) + 0.00189232 glycerol teichoic acid (n=45), linked, unsubstituted + 0.00189232 glycerol teichoic acid (n=45), linked, D-ala substituted + 0.00189232 glycerol teichoic acid (n=45), linked, glucose substituted + 0.00189232 Stearoyllipoteichoic acid (n=24), linked, unsubstituted + 0.00189232 Isoheptadecanoyllipoteichoic acid (n=24), linked, unsubstituted + 0.00189232 Anteisoheptadecanoyllipoteichoic acid (n=24), linked, unsubstituted + 0.00189232 Stearoyllipoteichoic acid (n=24), linked, glucose substituted + 0.00189232 Isoheptadecanoyllipoteichoic acid (n=24), linked, glucose substituted + 0.00189232 Anteisoheptadecanoyllipoteichoic acid (n=24), linked, glucose substituted + 0.00189232 Stearoyllipoteichoic acid (n=24), linked, N-acetyl-D-glucosamine + 0.00189232 Isoheptadecanoyllipoteichoic acid (n=24), linked, N-acetyl-D-glucosamine + 0.00189232 Anteisoheptadecanoyllipoteichoic acid (n=24), linked, N-acetyl-D-glucosamine + 0.00189232 Stearoyllipoteichoic acid (n=24), linked, D-alanine substituted + 0.00189232 Isoheptadecanoyllipoteichoic acid (n=24), linked, D-alanine substituted + 0.00189232 Anteisoheptadecanoyllipoteichoic acid (n=24), linked, D-alanine substituted -> 41.257 ADP + 41.2497 Phosphate + 41.257 H+ + 0.285899 PPi + 0.0051655 apo-ACP + 0.0051655 Dimethylbenzimidazole + 0.0051655 Cobinamide + 0.00756929 Peptidoglycan polymer (n-1 subunits) + Biomass | cytosol | - | - | -
rxn02897_c0: Nicotinate-nucleotide:dimethylbenzimidazole phospho-D-ribosyltransferase | Dimethylbenzimidazole + Nicotinate ribonucleotide <-> H+ + Niacin + alpha-Ribazole 5'-phosphate | cytosol | 2.4.2.21 | - | -
rxn01265_c0: Nicotinate D-ribonucleotide:diphosphate phosphoribosyltransferase | PRPP + Niacin -> PPi + Nicotinate ribonucleotide | cytosol | 2.4.2.11 | - | -
rxn02155_c0: ATP:nicotinamide-nucleotide adenylyltransferase | ATP + Nicotinate ribonucleotide <-> PPi + Deamido-NAD | cytosol | 2.7.7.18 | - | -
rxn00138_c0: deamido-NAD+:ammonia ligase (AMP-forming) | ATP + NH3 + Deamido-NAD -> 2 H+ + AMP + PPi + NAD | cytosol | 6.3.1.5 | - | -
rxn03150_c0: alpha-ribazole 5-phosphate phosphatase | H2O + alpha-Ribazole 5'-phosphate -> Phosphate + alpha-Ribazole | cytosol | 3.1.3.73 | - | -
rxn03538_c0: Adenosylcobalamin 5'-phosphate synthase | alpha-Ribazole + Adenosylcobinamide-GDP <-> H+ + Calomide + GMP | cytosol | 2.7.8.26 | - | -
rxn00239_c0: ATP:GMP phosphotransferase | ATP + H+ + GMP <-> ADP + GDP | cytosol | 2.7.4.8 | - | -
rxn05029_c0: ATP:cobinamide Cobeta-adenosyltransferase | ATP + Cobinamide <-> Triphosphate + Adenosyl cobinamide | cytosol | 2.5.1.17 | - | -
rxn00104_c0: polyphosphate kinase | ATP + PPi <-> ADP + Triphosphate | cytosol | 2.7.4.1 | - | -
rxn03536_c0: Adenosyl cobinamide kinase | ATP + Adenosyl cobinamide -> ADP + H+ + Adenosyl cobinamide phosphate | cytosol | 2.7.1.156 | - | -
rxn03537_c0: Adenosyl cobinamide phosphate guanyltransferase | GTP + Adenosyl cobinamide phosphate <-> PPi + Adenosylcobinamide-GDP | cytosol | 2.7.7.62 | - | -
rxn06023_c0: CoA:apo-[acyl-carrier-protein] pantetheinephosphotransferase | CoA + apo-ACP <-> H+ + ACP + Adenosine 3-5-bisphosphate | cytosol | 2.7.8.7 | - | -
rxn00137_c0: Adenosine 3',5'-bisphosphate 3'-phosphohydrolase | H2O + Adenosine 3-5-bisphosphate -> Phosphate + AMP | cytosol | 3.1.3.7 | - | -
rxn10194_c0: Teichoic acid (unsubstituted) export | Peptidoglycan polymer (n-1 subunits) + Prenol-45n teichoic acid <-> H+ + Undecaprenylphosphate + glycerol teichoic acid (n=45), linked, unsubstituted | cytosol | 7.5.2.4, 3.6.3.40 | - | -
rxn08040_c0: UDP-N-acetyl-D-glucosamine:undecaprenyl-phosphate N-acetyl-D-glucosamine phosphotransferase | UDP-N-acetylglucosamine + Undecaprenylphosphate <-> UMP + Undecaprenyl diphospho N-acetyl-glucosamine | cytosol | 2.7.8.33 | - | -
rxn00119_c0: ATP:UMP phosphotransferase | ATP + H+ + UMP <-> ADP + UDP | cytosol | 2.7.4.14, 2.7.4.22, 2.7.4.4 | - | -
rxn10197_c0: TECA4S | H2O + 30 UDP-glucose + 30 UDP-N-acetyl-D-galactosamine <-> 30 H+ + 30 UDP + 30 UMP + tcam | cytosol | - | - | -
rxn03852_c0: UDP-N-acetyl-D-mannosamine:N-acetyl-beta-D-glucosaminyldiphosphoundecaprenol beta-1,4-N-acetylmannosaminyltransferase | UDP-N-acetyl-D-mannosamine + Undecaprenyl diphospho N-acetyl-glucosamine <-> UDP + N-Acetyl-beta-D-mannosaminyl-1,4-N-acetyl-D- glucosaminyldiphosphoundecaprenol | cytosol | 2.4.1.187 | - | -
rxn10192_c0: CDP-glycerol:poly(glycerophosphate) glycerophosphotransferase | 45 CDPglycerol + N-Acetyl-beta-D-mannosaminyl-1,4-N-acetyl-D- glucosaminyldiphosphoundecaprenol <-> 45 H+ + 45 CMP + Prenol-45n teichoic acid | cytosol | 2.7.8.12 | - | -
rxn10191_c0: D-alanine-poly(phosphoribitol) ligase | 45 ATP + 45 D-Alanine + Prenol-45n teichoic acid -> 90 H+ + 45 AMP + 45 PPi + Prenol-45n teichoic acid-alanine substituted | cytosol | 6.1.1.13 | - | -
rxn10196_c0: Teichoic acid (D-alanine substituted) export | Peptidoglycan polymer (n-1 subunits) + Prenol-45n teichoic acid-alanine substituted <-> H+ + Undecaprenylphosphate + glycerol teichoic acid (n=45), linked, D-ala substituted | cytosol | 7.5.2.4, 3.6.3.40 | - | -
rxn10195_c0: Teichoic acid (glucose substituted) export | Peptidoglycan polymer (n-1 subunits) + Prenol-45n teichoic acid-glucose substituted <-> H+ + Undecaprenylphosphate + glycerol teichoic acid (n=45), linked, glucose substituted | cytosol | 7.5.2.4, 3.6.3.40 | - | -
rxn10193_c0: Poly(glycerol-phosphate) alpha-glucosyltransferase | 45 UDP-glucose + Prenol-45n teichoic acid <-> 45 UDP + Prenol-45n teichoic acid-glucose substituted | cytosol | 2.4.1.52 | - | -
rxn10199_c0: Peptidoglycan subunit synthesis | Undecaprenyl-diphospho-N-acetylmuramoyl--N-acetylglucosamine-L-ala-D-glu-meso-2-6-diaminopimeloyl-D-ala-D-ala + Peptidoglycan polymer (n-1 subunits) <-> Bactoprenyl diphosphate + Peptidoglycan polymer (n subunits) | cytosol | - | - | -
rxn03901_c0: Undecaprenyl-diphosphate phosphohydrolase | H2O + Bactoprenyl diphosphate -> Phosphate + 2 H+ + Undecaprenylphosphate | cytosol | 3.6.1.27 | - | -
rxn00224_c0: protoheme ferro-lyase (protoporphyrin-forming) | Fe2+ + Protoporphyrin <-> 2 H+ + Heme | cytosol | 4.99.1.1 | - | -
rxn12221_c0: sirohydrochlorin ferrochelatase | Fe2+ + Sirohydrochlorin <-> 2 H+ + Siroheme | cytosol | - | - | -
rxn05622_c0: Na(+)-transporting ATPase | H2O [cytosol] + ATP [cytosol] + Na+ [cytosol] -> ADP [cytosol] + Phosphate [cytosol] + H+ [cytosol] + Na+ [extracellular space] | several | 3.6.3.7, 7.2.2.1, 7.2.2.3 | MGYG000309618_19_9468_12182 or MGYG000309618_2_43393_41018 | -
rxn08715_c0: Mercury (Hg+2) ABC transporter (periplasm) | H2O [cytosol] + ATP [cytosol] + Hg2+ [cytosol] -> ADP [cytosol] + Phosphate [cytosol] + H+ [cytosol] + Hg2+ [extracellular space] | several | - | MGYG000309618_46_1977_1 | -
rxn08762_c0: K(+)-importing ATPase | H2O [cytosol] + ATP [cytosol] + K+ [extracellular space] -> ADP [cytosol] + Phosphate [cytosol] + H+ [cytosol] + K+ [cytosol] | several | 3.6.3.10, 3.6.3.12, 7.2.2.d | MGYG000309618_19_9468_12182 or MGYG000309618_2_43393_41018 | -
rxn08924_c0: Mg2+-importing ATPase | H2O [cytosol] + ATP [cytosol] + Mg [extracellular space] -> ADP [cytosol] + Phosphate [cytosol] + H+ [cytosol] + Mg [cytosol] | several | 3.6.3.2, 7.2.2.m | MGYG000309618_19_9468_12182 or MGYG000309618_2_43453_41351 | -
rxn10344_c0: Lead (Pb+2) ABC transporter | H2O [cytosol] + ATP [cytosol] + Pb [cytosol] -> ADP [cytosol] + Phosphate [cytosol] + H+ [cytosol] + Pb [extracellular space] | several | - | MGYG000309618_46_1986_91 | -
rxn10558_c0: H+/K+ gastric/non-gastric P-ATPase and ABC ATPase | H2O [cytosol] + ATP [cytosol] + K+ [extracellular space] -> ADP [cytosol] + Phosphate [cytosol] + K+ [cytosol] + H+ [extracellular space] | several | - | MGYG000309618_19_9468_12182 or MGYG000309618_2_43393_41018 | -
rxn10578_c0: Na+/K+-exchanging ATPase | H2O [cytosol] + ATP [cytosol] + Na+ [cytosol] + K+ [extracellular space] -> ADP [cytosol] + Phosphate [cytosol] + H+ [cytosol] + Na+ [extracellular space] + K+ [cytosol] | several | - | MGYG000309618_19_9468_12182 or MGYG000309618_2_43393_41018 | -
rxn05319_c0: H2Ot5 | H2O [extracellular space] <-> H2O [cytosol] | several | - | - | -
rxn05466_c0: Ammonia transport via diffusion | NH3 [extracellular space] <-> NH3 [cytosol] | several | - | - | -
rxn05467_c0: CO2 transporter via diffusion | CO2 [extracellular space] <-> CO2 [cytosol] | several | - | - | -
rxn05468_c0: O2 transport via diffusion | O2 [extracellular space] <-> O2 [cytosol] | several | - | - | -
rxn05481_c0: 5-Methylthio-D-ribose transport in/out via proton symport | H+ [extracellular space] + 5-Methylthio-D-ribose [extracellular space] <-> H+ [cytosol] + 5-Methylthio-D-ribose [cytosol] | several | - | - | -
rxn05488_c0: acetate reversible transport via proton symport | H+ [extracellular space] + Acetate [extracellular space] <-> H+ [cytosol] + Acetate [cytosol] | several | 2.A.1.13.- | - | -
rxn00230_c0: diphosphate:acetate phosphotransferase | PPi + Acetate <-> Phosphate + Acetylphosphate | cytosol | 2.7.2.12 | - | -
rxn08062_c0: Na+/Acetate symport (periplasm) | Na+ [extracellular space] + Acetate [extracellular space] <-> Acetate [cytosol] + Na+ [cytosol] | several | - | - | -
rxn05634_c0: propionate transp or t in via proton symp or t | H+ [extracellular space] + Propionate [extracellular space] <-> H+ [cytosol] + Propionate [cytosol] | several | 2.A.20.-.- | - | -
rxn00669_c0: Propanoate:CoA ligase (ADP-forming) | ATP + CoA + Propionate <-> ADP + Phosphate + Propionyl-CoA | cytosol | 6.2.1.13 | - | -
rxn05667_c0: Urea transport via facilitate diffusion | Urea [extracellular space] <-> Urea [cytosol] | several | - | - | -
rxn07919_c0: (R)-Propane-1,2-diol transport via diffusion (extracellular to periplasm) | (R)-1,2-Propanediol [cytosol] <-> (R)-1,2-Propanediol [extracellular space] | several | - | - | -
rxn07921_c0: (S)-Propane-1,2-diol transport via diffusion (extracellular to periplasm) | 1,2-Propanediol [cytosol] <-> 1,2-Propanediol [extracellular space] | several | - | - | -
rxn08276_c0: Cyanide transport via diffusion (extracellular to periplasm) | HCN [cytosol] <-> HCN [extracellular space] | several | - | - | -
rxn08358_c0: Dimethyl sulfoxide transport via diffusion (extracellular to periplasm) | DMSO [cytosol] <-> DMSO [extracellular space] | several | - | - | -
rxn08359_c0: Dimethyl sulfide transport via diffusion (extracellular to periplasm) | Methyl sulfide [cytosol] <-> Methyl sulfide [extracellular space] | several | - | - | -
rxn08428_c0: ethanol transport via diffusion (extracellular to periplasm) | Ethanol [cytosol] <-> Ethanol [extracellular space] | several | - | - | -
rxn08461_c0: formaldehyde transport via diffusion (extracellular to periplasm) | Formaldehyde [cytosol] <-> Formaldehyde [extracellular space] | several | - | - | -
rxn08635_c0: Glyceraldehyde transport via diffusion (extracellular to periplasm) | D-Glyceraldehyde [cytosol] <-> D-Glyceraldehyde [extracellular space] | several | - | - | -
rxn08685_c0: hydrogen peroxide transport via diffusion (external) | H2O2 [cytosol] <-> H2O2 [extracellular space] | several | - | - | -
rxn08691_c0: hydrogen transport via diffusion (extracellular to periplasm) | H2 [cytosol] <-> H2 [extracellular space] | several | - | - | -
rxn08956_c0: molybdate transport via diffusion (extracellular to periplasm) | Molybdate [cytosol] <-> Molybdate [extracellular space] | several | - | - | -
rxn08966_c0: nitrious oxide transport via diffusion (extracellular to periplasm) | Nitrous oxide [cytosol] <-> Nitrous oxide [extracellular space] | several | - | - | -
rxn09008_c0: nitric oxide transport via diffusion (extracellular to periplasm) | NO [cytosol] <-> NO [extracellular space] | several | - | - | -
rxn09169_c0: propanal transport via diffusion (extracellular to periplasm) | Propanal [cytosol] <-> Propanal [extracellular space] | several | - | - | -
rxn09317_c0: Trimethylamine N-oxide transport via diffusion (extracellular to periplasm) | (CH3)3NO [cytosol] <-> (CH3)3NO [extracellular space] | several | - | - | -
rxn10470_c0: Methanethiol Transport | MTTL [extracellular space] <-> MTTL [cytosol] | several | - | - | -
rxn10471_c0: Methane Transport | Methane [extracellular space] <-> Methane [cytosol] | several | - | - | -
rxn10480_c0: CO transporter via diffusion | H+ [extracellular space] + CO [cytosol] <-> H+ [cytosol] + CO [extracellular space] | several | - | - | -
rxn10570_c0: Methanol diffusion | Methanol [extracellular space] <-> Methanol [cytosol] | several | - | - | -
rxn10577_c0: Nitrogen exchange, diffusion | N2 [extracellular space] <-> N2 [cytosol] | several | - | - | -
rxn31154_c0: Ex16 | hn [extracellular space] <-> hn [cytosol] | several | - | - | -
rxn39175_c0: TrnRxn_cpd03662 | n-Butanol [cytosol] <-> n-Butanol [extracellular space] | several | - | - | -
rxn90022_c0: Acetone diffusion | Acetone [cytosol] <-> Acetone [extracellular space] | several | - | - | -
rxn90023_c0 | 1,3-Propanediol [cytosol] <-> 1,3-Propanediol [extracellular space] | several | - | - | -
rxn00078_c0: ATP:NADH 2'-phosphotransferase | ATP + NADH -> ADP + H+ + NADPH | cytosol | 2.7.1.86 | - | -
rxn00114_c0: ATP:carbamate phosphotransferase | ATP + NH3 + CO2 <-> ADP + 2 H+ + Carbamoylphosphate | cytosol | 2.7.2.2 | - | -
rxn01018_c0: Carbamoyl-phosphate:L-aspartate carbamoyltransferase | L-Aspartate + Carbamoylphosphate <-> Phosphate + H+ + N-Carbamoyl-L-aspartate | cytosol | 2.1.3.2 | - | -
rxn01465_c0: (S)-Dihydroorotate amidohydrolase | H2O + S-Dihydroorotate <-> H+ + N-Carbamoyl-L-aspartate | cytosol | 3.5.2.3 | - | -
rxn01020_c0: Carbamoyl-phosphate:putrescine carbamoyltransferase | Putrescine + Carbamoylphosphate <-> Phosphate + H+ + N-Carbamoylputrescine | cytosol | 2.1.3.6 | - | -
rxn00117_c0: ATP:UDP phosphotransferase | ATP + UDP <-> ADP + UTP | cytosol | 2.7.4.6 | - | -
rxn00410_c0: UTP:ammonia ligase(ADP-forming) | ATP + NH3 + UTP -> ADP + Phosphate + 2 H+ + CTP | cytosol | 6.3.4.2 | - | -
rxn00409_c0: ATP:CDP phosphotransferase | ATP + CDP <-> ADP + CTP | cytosol | 2.7.4.6 | - | -
rxn00621_c0: CTP:sn-glycerol-3-phosphate cytidylyltransferase | CTP + Glycerol-3-phosphate <-> PPi + CDPglycerol | cytosol | 2.7.7.39 | - | -
rxn10291_c0: stearoyl-lipoteichoic acid synthesis (n=24), linked, unsubstituted | 24 CDPglycerol + Diglucosyl-1,2 distearoylglycerol <-> 24 H+ + Stearoyllipoteichoic acid (n=24), linked, unsubstituted + 24 CMP | cytosol | 2.7.8.12 | - | -
rxn10300_c0: stearoyl-lipoteichoic acid synthesis (n=24), linked, glucose substituted | 24 UDP-glucose + Stearoyllipoteichoic acid (n=24), linked, unsubstituted <-> 24 UDP + Stearoyllipoteichoic acid (n=24), linked, glucose substituted | cytosol | 2.4.1.52 | - | -
rxn10309_c0: stearoyl-lipoteichoic acid synthesis (n=24), linked, N-acetylglucosamine substituted | 24 UDP-N-acetylglucosamine + Stearoyllipoteichoic acid (n=24), linked, unsubstituted <-> 24 UDP + Stearoyllipoteichoic acid (n=24), linked, N-acetyl-D-glucosamine | cytosol | 2.7.8.- | - | -
rxn10318_c0: stearoyl-lipoteichoic acid synthesis (n=24), unlinked, D-alanine substituted | 24 ATP + 24 D-Alanine + Stearoyllipoteichoic acid (n=24), linked, unsubstituted -> 48 H+ + 24 AMP + 24 PPi + Stearoyllipoteichoic acid (n=24), linked, D-alanine substituted | cytosol | - | - | -
rxn10292_c0: isoheptadecanoyl-lipoteichoic acid synthesis (n=24), linked, unsubstituted | 24 CDPglycerol + Diglucosyl-1,2 diisoheptadecanoylglycerol <-> 24 H+ + Isoheptadecanoyllipoteichoic acid (n=24), linked, unsubstituted + 24 CMP | cytosol | 2.7.8.12 | - | -
rxn10301_c0: isoheptadecanoyl-lipoteichoic acid synthesis (n=24), linked, glucose substituted | 24 UDP-glucose + Isoheptadecanoyllipoteichoic acid (n=24), linked, unsubstituted <-> 24 UDP + Isoheptadecanoyllipoteichoic acid (n=24), linked, glucose substituted | cytosol | 2.4.1.52 | - | -
rxn10310_c0: isoheptadecanoyl-lipoteichoic acid synthesis (n=24), linked, N-acetylglucosamine substituted | 24 UDP-N-acetylglucosamine + Isoheptadecanoyllipoteichoic acid (n=24), linked, unsubstituted <-> 24 UDP + Isoheptadecanoyllipoteichoic acid (n=24), linked, N-acetyl-D-glucosamine | cytosol | 2.7.8.- | - | -
rxn10319_c0: isoheptadecanoyl-lipoteichoic acid synthesis (n=24), unlinked, D-alanine substituted | 24 ATP + 24 D-Alanine + Isoheptadecanoyllipoteichoic acid (n=24), linked, unsubstituted -> 48 H+ + 24 AMP + 24 PPi + Isoheptadecanoyllipoteichoic acid (n=24), linked, D-alanine substituted | cytosol | - | - | -
rxn10293_c0: anteisoheptadecanoyl-lipoteichoic acid synthesis (n=24), linked, unsubstituted | 24 CDPglycerol + Diglucosyl-1,2 dianteisoheptadecanoylglycerol <-> 24 H+ + Anteisoheptadecanoyllipoteichoic acid (n=24), linked, unsubstituted + 24 CMP | cytosol | 2.7.8.12 | - | -
rxn10302_c0: anteisoheptadecanoyl-lipoteichoic acid synthesis (n=24), linked, glucose substituted | 24 UDP-glucose + Anteisoheptadecanoyllipoteichoic acid (n=24), linked, unsubstituted <-> 24 UDP + Anteisoheptadecanoyllipoteichoic acid (n=24), linked, glucose substituted | cytosol | 2.4.1.52 | - | -
rxn10311_c0: anteisoheptadecanoyl-lipoteichoic acid synthesis (n=24), linked, N-acetylglucosamine substituted | 24 UDP-N-acetylglucosamine + Anteisoheptadecanoyllipoteichoic acid (n=24), linked, unsubstituted <-> 24 UDP + Anteisoheptadecanoyllipoteichoic acid (n=24), linked, N-acetyl-D-glucosamine | cytosol | 2.7.8.- | - | -
rxn10320_c0: anteisoheptadecanoyl-lipoteichoic acid synthesis (n=24), unlinked, D-alanine substituted | 24 ATP + 24 D-Alanine + Anteisoheptadecanoyllipoteichoic acid (n=24), linked, unsubstituted -> 48 H+ + 24 AMP + 24 PPi + Anteisoheptadecanoyllipoteichoic acid (n=24), linked, D-alanine substituted | cytosol | - | - | -
rxn08311_c0: CDP-diacylglycerol synthetase (n-C18:0) | CTP + 1,2-dioctadecanoyl-sn-glycerol 3-phosphate -> H+ + PPi + CDP-1,2-dioctadecanoylglycerol | cytosol | 2.7.7.41 | - | -
rxn09113_c0: Phosphatidylglycerol synthase (n-C18:0) | Glycerol-3-phosphate + CDP-1,2-dioctadecanoylglycerol -> CMP + Phosphatidylglycerophosphate dioctadecanoyl | cytosol | 2.7.8.5 | - | -
rxn09106_c0: phosphatidylglycerol phosphate phosphatase (n-C18:0) | H2O + Phosphatidylglycerophosphate dioctadecanoyl -> Phosphate + H+ + Phosphatidylglycerol dioctadecanoyl | cytosol | 3.1.3.27 | - | -
rxn10336_c0: stearoyl-cardiolipin synthase | 2 Phosphatidylglycerol dioctadecanoyl <-> Glycerol + Stearoylcardiolipin (B. subtilis) | cytosol | - | - | -
rxn00762_c0: glycerol:NAD+ 2-oxidoreductase | NAD + Glycerol <-> H+ + NADH + Glycerone | cytosol | 1.1.1.6 | - | -
rxn10337_c0: isoheptadecanoyl-cardiolipin synthase | 2 Diisoheptadecanoylphosphatidylglycerol <-> Glycerol + Isoheptadecanoylcardiolipin (B. subtilis) | cytosol | - | - | -
rxn10338_c0: anteisoheptadecanoyl-cardiolipin synthase | 2 Dianteisoheptadecanoylphosphatidylglycerol <-> Glycerol + Anteisoheptadecanoylcardiolipin (B. subtilis) | cytosol | - | - | -
rxn09210_c0: Phosphatidylserine syntase (n-C18:0) | L-Serine + CDP-1,2-dioctadecanoylglycerol -> 2 H+ + CMP + phosphatidylserine dioctadecanoyl | cytosol | 2.7.8.8 | - | -
rxn09202_c0: Phosphatidylserine decarboxylase (n-C18:0) | 2 H+ + phosphatidylserine dioctadecanoyl -> CO2 + phosphatidylethanolamine dioctadecanoyl | cytosol | 4.1.1.65 | - | -
rxn10003_c0: phosphopantothenate-cysteine ligase | CTP + L-Cysteine + 4-phosphopantothenate -> Phosphate + H+ + CDP + (R)-4'-Phosphopantothenoyl-L-cysteine | cytosol | - | - | -
rxn02341_c0: N-[(R)-4'-Phosphopantothenoyl]-L-cysteine carboxy-lyase | H+ + (R)-4'-Phosphopantothenoyl-L-cysteine -> CO2 + Phosphopantetheine | cytosol | 4.1.1.36 | - | -
rxn02175_c0: ATP:pantetheine-4'-phosphate adenylyltransferase | ATP + Phosphopantetheine <-> PPi + Dephospho-CoA | cytosol | 2.7.7.3 | - | -
rxn00100_c0: ATP:dephospho-CoA 3'-phosphotransferase | ATP + Dephospho-CoA -> ADP + H+ + CoA | cytosol | 2.7.1.24 | - | -
rxn10220_c0: isoheptadecanoyl-phosphatidate cytidylyltransferase | CTP + 1,2-diisoheptadecanoyl-sn-glycerol 3-phosphate <-> H+ + PPi + CDP-1,2-diisoheptadecanoylglycerol | cytosol | 2.7.7.41 | - | -
rxn10226_c0: isoheptadecanoyl-CDPdiacylglycerol-serine O-phosphatidyltransferase | L-Serine + CDP-1,2-diisoheptadecanoylglycerol -> 2 H+ + CMP + Diisoheptadecanoylphosphatidylserine | cytosol | 2.7.8.8 | - | -
rxn10232_c0: isoheptadecanoyl-phosphatidylserine decarboxylase | 2 H+ + Diisoheptadecanoylphosphatidylserine <-> CO2 + Diisoheptadecanoylphosphatidylethanolamine | cytosol | 4.1.1.65 | - | -
rxn10259_c0: isoheptadecanoyl-CDPdiacylglycerol:sn-glycerol-3-phosphate 3-phosphatidyltransferase | Glycerol-3-phosphate + CDP-1,2-diisoheptadecanoylglycerol <-> CMP + Diisoheptadecanoylphosphatidylglycerophosphate | cytosol | 2.7.8.5 | - | -
rxn10265_c0: isoheptadecanoyl-Phosphatidylglycerophosphate phosphohydrolase | H2O + Diisoheptadecanoylphosphatidylglycerophosphate -> Phosphate + H+ + Diisoheptadecanoylphosphatidylglycerol | cytosol | 3.1.3.27 | - | -
rxn10221_c0: anteisoheptadecanoyl-phosphatidate cytidylyltransferase | CTP + 1,2-dianteisoheptadecanoyl-sn-glycerol 3-phosphate <-> H+ + PPi + CDP-1,2-dianteisoheptadecanoylglycerol | cytosol | 2.7.7.41 | - | -
rxn10227_c0: anteisoheptadecanoyl-CDPdiacylglycerol-serine O-phosphatidyltransferase | L-Serine + CDP-1,2-dianteisoheptadecanoylglycerol -> 2 H+ + CMP + Dianteisoheptadecanoylphosphatidylserine | cytosol | 2.7.8.8 | - | -
rxn10233_c0: anteisoheptadecanoyl-phosphatidylserine decarboxylase | 2 H+ + Dianteisoheptadecanoylphosphatidylserine <-> CO2 + Dianteisoheptadecanoylphosphatidylethanolamine | cytosol | 4.1.1.65 | - | -
rxn10260_c0: anteisoheptadecanoyl-CDPdiacylglycerol:sn-glycerol-3-phosphate 3-phosphatidyltransferase | Glycerol-3-phosphate + CDP-1,2-dianteisoheptadecanoylglycerol <-> CMP + Dianteisoheptadecanoylphosphatidylglycerophosphate | cytosol | 2.7.8.5 | - | -
rxn10266_c0: anteisoheptadecanoyl-Phosphatidylglycerophosphate phosphohydrolase | H2O + Dianteisoheptadecanoylphosphatidylglycerophosphate -> Phosphate + H+ + Dianteisoheptadecanoylphosphatidylglycerol | cytosol | 3.1.3.27 | - | -
rxn09486_c0: UDP-N-acetylglucosamine pyrophosphorylase | UTP + N-Acetyl-D-glucosamine1-phosphate -> PPi + UDP-N-acetyl-D-galactosamine | cytosol | - | - | -
rxn00556_c0: UTP:D-fructose-6-phosphate 1-phosphotransferase | UTP + D-fructose-6-phosphate -> H+ + UDP + D-fructose-1,6-bisphosphate | cytosol | 2.7.1.11 | - | -
rxn00197_c0: 2-Oxoglutarate:NADP+ 2-oxidoreductase (CoA-succinylating) | CoA + NADP + 2-Oxoglutarate -> NADPH + CO2 + Succinyl-CoA | cytosol | 1.2.1.52 | - | -
rxn00285_c0: Succinate:CoA ligase (ADP-forming) | ATP + CoA + Succinate <-> ADP + Phosphate + Succinyl-CoA | cytosol | 6.2.1.5 | - | -
rxn00599_c0: Succinyl-CoA:glycine C-succinyl-transferase(decarboxylating) | H+ + Glycine + Succinyl-CoA -> CoA + CO2 + 5-Aminolevulinate | cytosol | 2.3.1.37 | - | -
rxn00029_c0: 5-aminolevulinate hydro-lyase (adding 5-aminolevulinate and cyclizing; porphobilinogen-forming) | 2 5-Aminolevulinate -> 2 H2O + H+ + Porphobilinogen | cytosol | 4.2.1.24 | - | -
rxn00060_c0: porphobilinogen:(4-[2-carboxyethyl]-3-[carboxymethyl]pyrrol-2-yl)methyltransferase (hydrolysing) | H2O + 4 Porphobilinogen -> 4 NH3 + Hydroxymethylbilane | cytosol | 2.5.1.61, 4.3.1.8 | - | -
rxn02264_c0: Hydroxymethylbilane hydro-lyase(cyclizing) | Hydroxymethylbilane <-> H2O + UroporphyrinogenIII | cytosol | 4.2.1.75 | - | -
rxn02287_c0: S-Adenosyl-L-methionine:uroporphyrin-III C-methyltransferase | 2 S-Adenosyl-L-methionine + UroporphyrinogenIII <-> H+ + 2 S-Adenosyl-homocysteine + Precorrin 2 | cytosol | 2.1.1.107 | - | -
rxn00141_c0: S-Adenosyl-L-homocysteine hydrolase | H2O + S-Adenosyl-homocysteine <-> Adenosine + Homocysteine | cytosol | 3.3.1.1 | - | -
rxn00949_c0: L-homocysteine hydrogen-sulfide-lyase (deaminating; 2-oxobutanoate-forming) | H2O + Homocysteine -> H+ + NH3 + 2-Oxobutyrate + H2S | cytosol | 4.4.1.2 | - | -
rxn08689_c0: h2s transport (periplasm) | H+ [cytosol] + H2S [cytosol] <-> H+ [extracellular space] + H2S [extracellular space] | several | - | - | -
rxn00134_c0: ATP:adenosine 5'-phosphotransferase | ATP + Adenosine -> ADP + H+ + AMP | cytosol | 2.7.1.20, 2.7.1.74 | - | -
rxn01138_c0: Adenosine:phosphate alpha-D-ribosyltransferase | Phosphate + Adenosine <-> Adenine + Ribose 1-phosphate | cytosol | 2.4.2.1 | - | -
rxn01859_c0: Deoxyadenosine:orthophosphate ribosyltransferase | Phosphate + Deoxyadenosine <-> Adenine + deoxyribose-1-phosphate | cytosol | 2.4.2.1 | - | -
rxn15115_c0: D-Ribose 1,5-phosphomutase | Ribose 1-phosphate <-> alpha-D-Ribose 5-phosphate | cytosol | 5.4.2.2, 2.7.5.1 | - | -
rxn15108_c0: ATP:D-ribose-5-phosphate diphosphotransferase | ATP + alpha-D-Ribose 5-phosphate -> H+ + AMP + PRPP | cytosol | 2.7.6.1 | - | -
rxn01362_c0: Orotidine-5'-phosphate:diphosphate phospho-alpha-D-ribosyl-transferase | PRPP + Orotate -> H+ + PPi + Orotidylic acid | cytosol | 2.4.2.10 | - | -
rxn00710_c0: orotidine-5'-phosphate carboxy-lyase (UMP-forming) | H+ + Orotidylic acid -> CO2 + UMP | cytosol | 4.1.1.23 | - | -
rxn02402_c0: Nicotinate-nucleotide:pyrophosphate phosphoribosyltransferase (carboxylating) | H+ + PRPP + Quinolinate -> PPi + CO2 + Nicotinate ribonucleotide | cytosol | 2.4.2.19 | - | -
rxn15112_c0: Ribose-5-phosphate:ammonia ligase (ADP-forming) | ATP + NH3 + alpha-D-Ribose 5-phosphate -> ADP + Phosphate + H+ + 5-Phosphoribosylamine | cytosol | 6.3.4.7 | - | -
rxn02895_c0: 5-Phospho-D-ribosylamine:glycine ligase (ADP-forming) | ATP + Glycine + 5-Phosphoribosylamine -> ADP + Phosphate + H+ + GAR | cytosol | 6.3.4.13 | - | -
rxn03004_c0: 10-Formyltetrahydrofolate:5'-phosphoribosylglycinamide formyltransferase | 10-Formyltetrahydrofolate + GAR <-> H+ + Tetrahydrofolate + N-Formyl-GAR | cytosol | 2.1.2.2 | - | -
rxn00684_c0: 5,6,7,8-Tetrahydrofolate:NAD+ oxidoreductase | NAD + Tetrahydrofolate <-> H+ + NADH + Dihydrofolate | cytosol | 1.5.1.3, 1.5.1.4 | - | -
rxn00912_c0: 5,10-Methylenetetrahydrofolate:3-methyl-2-oxobutanoate hydroxymethyltransferase | H2O + 3-Methyl-2-oxobutanoate + 5-10-Methylenetetrahydrofolate <-> Tetrahydrofolate + 2-Dehydropantoate | cytosol | 2.1.2.11 | - | -
rxn03137_c0: 10-Formyltetrahydrofolate:5'-phosphoribosyl-5-amino-4-imidazolecarboxamide formyltransferase | 10-Formyltetrahydrofolate + AICAR <-> Tetrahydrofolate + FAICAR | cytosol | 2.1.2.3 | - | -
rxn00832_c0: IMP 1,2-hydrolase (decyclizing) | H2O + IMP <-> FAICAR | cytosol | 2.1.2.3, 3.5.4.10 | - | -
rxn01790_c0: (R)-Pantoate:NADP+ 2-oxidoreductase | NADP + Pantoate <-> H+ + NADPH + 2-Dehydropantoate | cytosol | 1.1.1.169 | - | -
rxn03084_c0: 5'-Phosphoribosylformylglycinamide:L-glutamine amido-ligase (ADP-forming) | H2O + ATP + L-Glutamine + N-Formyl-GAR -> ADP + Phosphate + H+ + L-Glutamate + 5'-Phosphoribosylformylglycinamidine | cytosol | 6.3.5.3 | - | -
rxn00193_c0: glutamate racemase | L-Glutamate <-> D-Glutamate | cytosol | 5.1.1.3 | - | -
rxn00260_c0: L-Aspartate:2-oxoglutarate aminotransferase | 2-Oxoglutarate + L-Aspartate <-> L-Glutamate + Oxaloacetate | cytosol | 2.6.1.1 | - | -
rxn00646_c0: L-Glutamate:L-cysteine gamma-ligase (ADP-forming) | ATP + L-Glutamate + L-Cysteine -> ADP + Phosphate + H+ + gamma-Glutamylcysteine | cytosol | 6.3.2.2 | - | -
rxn00351_c0: gamma-L-Glutamyl-L-cysteine:glycine ligase (ADP-forming) | ATP + Glycine + gamma-Glutamylcysteine -> ADP + Phosphate + H+ + GSH | cytosol | 6.3.2.3 | - | -
rxn00657_c0: beta-alanine:2-oxoglutarate aminotransferase | 2-Oxoglutarate + beta-Alanine <-> L-Glutamate + 3-Oxopropanoate | cytosol | 2.6.1.19, 2.6.1.55 | - | -